Pyrimidine metabolism in Saccharomyces cerevisiae S288C
Subsystem of The Consensus Genome-Scale Metabolic Model of Yeast (ankueken/concordant_complexes), a genome-scale metabolic model of Saccharomyces cerevisiae S288C. It holds 57 reactions and 37 genes.

1. ATPase, cytosolic
   ATP [cytoplasm] + H2O [cytoplasm] -> ADP [cytoplasm] + H+ [extracellular] + phosphate [cytoplasm]
   Genes: (PMP1 [YCR024C-A] and PMP2 [YEL017C-A] and PMA1 [YGL008C]) or (PMP1 [YCR024C-A] and PMP2 [YEL017C-A] and PMA2 [YPL036W]) or YND1 [YER005W]

2. carbamoyl-phosphate synthase (glutamine-hydrolysing)
   2 ATP + bicarbonate + H2O + L-glutamine -> 2 ADP + carbamoyl phosphate + 2 H+ + L-glutamate + phosphate  (cytoplasm)
   Genes: URA2 [YJL130C] and CPA2 [YJR109C] and CPA1 [YOR303W]

3. aspartate carbamoyltransferase
   carbamoyl phosphate + L-aspartate -> H+ + N-carbamoyl-L-aspartate + phosphate  (cytoplasm)
   Genes: URA2 [YJL130C]

4. dihydroorotase
   (S)-dihydroorotate + H2O <-> H+ + N-carbamoyl-L-aspartate  (cytoplasm)
   Genes: URA4 [YLR420W]

5. cytidine deaminase
   cytidine + H+ + H2O -> ammonium + uridine  (cytoplasm)
   Genes: CDD1 [YLR245C]

6. uridine kinase (ATP:uridine)
   ATP + uridine -> ADP + H+ + UMP  (cytoplasm)
   Genes: DAS2 [YDR020C] or URK1 [YNR012W]

7. UMP kinase
   ATP + UMP -> ADP + UDP  (cytoplasm)
   Genes: URA6 [YKL024C]

8. uridine kinase (GTP:uridine)
   GTP + uridine -> GDP + H+ + UMP  (cytoplasm)
   Genes: DAS2 [YDR020C] or URK1 [YNR012W]

9. uridine hydrolase
   H2O + uridine -> D-ribose + uracil  (cytoplasm)
   Genes: URH1 [YDR400W]

10. uracil phosphoribosyltransferase
   PRPP + uracil -> diphosphate + UMP  (cytoplasm)
   Genes: FUR1 [YHR128W]

11. cytidine kinase (GTP)
   cytidine + GTP -> CMP + GDP + H+  (cytoplasm)
   Genes: URK1 [YNR012W]

12. cytosine deaminase
   cytosine + H+ + H2O -> ammonium + uracil  (cytoplasm)
   Genes: FCY1 [YPR062W]

13. dCMP deaminase
   dCMP + H+ + H2O <-> ammonium + dUMP  (cytoplasm)
   Genes: DCD1 [YHR144C]

14. thymidylate synthase
   5,10-methylenetetrahydrofolate + dUMP -> dihydrofolic acid + dTMP  (cytoplasm)
   Genes: CDC21 [YOR074C]

15. dTMP kinase
   ATP + dTMP -> ADP + dTDP  (cytoplasm)
   Genes: CDC8 [YJR057W]

16. nucleoside diphosphate kinase
   ATP + dTDP -> ADP + dTTP  (cytoplasm)
   Genes: YNK1 [YKL067W]

17. uridylate kinase (dUMP)
   ATP + dUMP -> ADP + dUDP  (cytoplasm)
   Genes: URA6 [YKL024C]

18. nucleoside diphosphate kinase
   ATP + dUDP <-> ADP + dUTP  (cytoplasm)
   Genes: YNK1 [YKL067W]

19. dUTP diphosphatase
   dUTP + H2O -> diphosphate + dUMP + H+  (cytoplasm)
   Genes: HAM1 [YJR069C] or DUT1 [YBR252W]

20. deoxycytidine deaminase
   deoxycytidine + H+ + H2O -> 2'-deoxyuridine + ammonium  (cytoplasm)
   Genes: CDD1 [YLR245C]

21. dihydoorotic acid dehydrogenase
   (S)-dihydroorotate + fumarate -> orotate + succinate  (cytoplasm)
   Genes: URA1 [YKL216W]

22. orotate phosphoribosyltransferase
   diphosphate + orotidine 5'-(dihydrogen phosphate) <-> orotate + PRPP  (cytoplasm)
   Genes: URA5 [YML106W] or URA10 [YMR271C]

23. L-allo-threonine dehydrogenase
   L-allothreonine + NADP(+) <-> H+ + L-2-amino-3-oxobutanoate + NADPH  (cytoplasm)
   Genes: ORA1 [YMR226C]

24. L-serine dehydrogenase
   L-serine + NADP(+) -> H+ + L-alpha-formylglycine + NADPH  (cytoplasm)
   Genes: ORA1 [YMR226C]

25. nucleoside diphosphatase
   ADP + H2O -> AMP + H+ + phosphate  (cytoplasm)
   Genes: YND1 [YER005W]

26. nucleoside diphosphatase
   GDP + H2O -> GMP + H+ + phosphate  (cytoplasm)
   Genes: YND1 [YER005W]

27. nucleoside diphosphatase
   H2O + UDP -> H+ + phosphate + UMP  (cytoplasm)
   Genes: YND1 [YER005W]

28. nucleoside diphosphate kinase
   ATP + GDP -> ADP + GTP  (cytoplasm)
   Genes: YNK1 [YKL067W]

29. nucleoside diphosphate kinase
   ATP + dIDP <-> ADP + dITP  (cytoplasm)
   Genes: YNK1 [YKL067W]

30. nucleoside triphosphatase
   GTP + H2O -> GDP + H+ + phosphate  (cytoplasm)
   Genes: FUN12 [YAL035W] or DNM1 [YLL001W] or YND1 [YER005W]

31. nucleoside-diphosphate kinase (ATP:UDP)
   ATP + UDP -> ADP + UTP  (cytoplasm)
   Genes: YNK1 [YKL067W]

32. CTP synthase (glutamine)
   ATP + H2O + L-glutamine + UTP -> ADP + CTP + 2 H+ + L-glutamate + phosphate  (cytoplasm)
   Genes: URA7 [YBL039C] or URA8 [YJR103W]

33. nucleoside triphosphatase
   CTP + H2O -> CDP + H+ + phosphate  (cytoplasm)
   Genes: YND1 [YER005W]

34. nucleoside diphosphatase
   CDP + H2O -> CMP + H+ + phosphate  (cytoplasm)
   Genes: YND1 [YER005W]

35. nucleoside diphosphate kinase
   ATP + CDP -> ADP + CTP  (cytoplasm)
   Genes: YNK1 [YKL067W]

36. ribonucleotide reductase
   CDP + H+ + TRX1 -> dCDP + H2O + TRX1 disulphide  (cytoplasm)
   Genes: RNR1 [YER070W] or RNR4 [YGR180C] or RNR3 [YIL066C] or RNR2 [YJL026W]
   Note: NOTES: alternative MetaNetX ID MNXR137339 (PR #220) | model.S(601,747) curated (PR #222)

37. nucleoside diphosphate kinase
   ATP + dCDP -> ADP + dCTP  (cytoplasm)
   Genes: YNK1 [YKL067W]

38. dCTP deaminase
   dCTP + H+ + H2O -> ammonium + dUTP  (cytoplasm)
   Genes: DCD1 [YHR144C]

39. CTP synthase (NH3)
   ammonium + ATP + UTP -> ADP + CTP + 2 H+ + phosphate  (cytoplasm)
   Genes: URA7 [YBL039C] or URA8 [YJR103W]

40. nucleoside triphosphatase
   H2O + UTP -> H+ + phosphate + UDP  (cytoplasm)
   Genes: YND1 [YER005W]

41. orotidine-5'-phosphate decarboxylase
   H+ + orotidine 5'-(dihydrogen phosphate) -> CO2 + UMP  (cytoplasm)
   Genes: URA3 [YEL021W]

42. purine-nucleoside phosphorylase
   nicotinamide ribose + phosphate -> alpha-D-ribose 1-phosphate(2-) + H+ + nicotinamide  (cytoplasm)
   Genes: URH1 [YDR400W] and MEU1 [YLR017W] and PNP1 [YLR209C]

43. guanosine phosphorylase
   guanosine + phosphate <-> alpha-D-ribose 1-phosphate(2-) + guanine  (cytoplasm)
   Genes: PNP1 [YLR209C]

44. inosine phosphorylase
   inosine + phosphate <-> alpha-D-ribose 1-phosphate(2-) + hypoxanthine  (cytoplasm)
   Genes: PNP1 [YLR209C]

45. guanosine phosphorylase
   guanosine + phosphate <-> alpha-D-ribose 1-phosphate(2-) + guanine  (mitochondrion)
   Genes: PNP1 [YLR209C]

46. ribonucleotide reductase
   ADP + H+ + TRX1 -> dADP + H2O + TRX1 disulphide  (cytoplasm)
   Genes: RNR1 [YER070W] or RNR4 [YGR180C] or RNR3 [YIL066C] or RNR2 [YJL026W]
   Note: NOTES: alternative MetaNetX ID MNXR137337 (PR #220) | model.S(601,745) curated (PR #222)

47. nucleoside diphosphate kinase
   ATP + dADP -> ADP + dATP  (cytoplasm)
   Genes: YNK1 [YKL067W]

48. ribonucleotide reductase
   ADP + H+ + TRX1 -> dADP + H2O + TRX1 disulphide  (nucleus)
   Genes: RNR1 [YER070W] or RNR4 [YGR180C] or RNR3 [YIL066C] or RNR2 [YJL026W]
   Note: NOTES: alternative MetaNetX ID MNXR137337 (PR #220) | model.S(607,746) curated (PR #222)

49. ribonucleotide reductase
   CDP + H+ + TRX1 -> dCDP + H2O + TRX1 disulphide  (nucleus)
   Genes: RNR1 [YER070W] or RNR4 [YGR180C] or RNR3 [YIL066C] or RNR2 [YJL026W]
   Note: NOTES: alternative MetaNetX ID MNXR137339 (PR #220) | model.S(607,748) curated (PR #222)

50. ribonucleotide reductase
   GDP + H+ + TRX1 -> dGDP + H2O + TRX1 disulphide  (cytoplasm)
   Genes: RNR1 [YER070W] or RNR4 [YGR180C] or RNR3 [YIL066C] or RNR2 [YJL026W]
   Note: NOTES: alternative MetaNetX ID MNXR137338 (PR #220) | model.S(601,749) curated (PR #222)

51. nucleoside diphosphate kinase
   ATP + dGDP -> ADP + dGTP  (cytoplasm)
   Genes: YNK1 [YKL067W]

52. ribonucleotide reductase
   GDP + H+ + TRX1 -> dGDP + H2O + TRX1 disulphide  (nucleus)
   Genes: RNR1 [YER070W] or RNR4 [YGR180C] or RNR3 [YIL066C] or RNR2 [YJL026W]
   Note: NOTES: alternative MetaNetX ID MNXR137338 (PR #220) | model.S(607,750) curated (PR #222)

53. UMP kinase
   ATP + UMP -> ADP + UDP  (nucleus)
   Genes: URA6 [YKL024C]

54. uridylate kinase (dUMP)
   ATP + dUMP -> ADP + dUDP  (nucleus)
   Genes: URA6 [YKL024C]

55. nucleoside diphosphatase
   H2O + IDP -> H+ + IMP + phosphate  (cytoplasm)
   Genes: YND1 [YER005W]

56. nucleoside diphosphate kinase
   ATP + IDP -> ADP + ITP  (cytoplasm)
   Genes: YNK1 [YKL067W]

57. nucleoside triphosphatase
   H2O + ITP -> H+ + IDP + phosphate  (cytoplasm)
   Genes: YND1 [YER005W]

Genes: URA2, PMP1, PMP2, PMA1, PMA2, YND1, CPA2, CPA1, URA7, URA8, CDD1, URK1, FCY1, DCD1, URA4, CDC8, HAM1, DUT1, URA1, ORA1, YNK1, FUN12, DNM1, URA5, URA10, URA3, URH1, MEU1, PNP1, RNR1, RNR4, RNR3, RNR2, CDC21, URA6, FUR1, DAS2